# Fatty acid metabolism - Salmonella enterica subsp. enterica serovar Typhimurium 798
KEGG pathway sef01212
Organism: Salmonella enterica subsp. enterica serovar Typhimurium 798 (Prokaryotes > Bacteria > Enterobacteria > Salmonella)
Derived from the reference map by orthology, which does not show that the pathway is active here.
Class: Pathway map

Fatty acid biosynthesis, elongation (module M00083, complete in this genome)
1) Acetyl-[acyl-carrier protein] + Malonyl-[acyl-carrier protein] => Acetoacetyl-[acp]. Acetyl-[acyl-carrier protein] + Malonyl-[acyl-carrier protein] <=> Acetoacetyl-[acp] + CO2 + Acyl-carrier protein (R04355, EC 2.3.1.179, 2.3.1.41). Catalysed by 3-oxoacyl-[acyl-carrier-protein] synthase I: fabB (UMN798_2565); 3-oxoacyl-[acyl-carrier-protein] synthase II: fabF (UMN798_1244).
2) Acetoacetyl-[acp] => (3R)-3-Hydroxybutanoyl-[acyl-carrier protein]. (3R)-3-Hydroxybutanoyl-[acyl-carrier protein] + NADP+ <=> Acetoacetyl-[acp] + NADPH + H+ (R04533, EC 1.1.1.100). Catalysed by 3-oxoacyl-[acyl-carrier protein] reductase: fabG (UMN798_1242).
3) (3R)-3-Hydroxybutanoyl-[acyl-carrier protein] => But-2-enoyl-[acyl-carrier protein]. (3R)-3-Hydroxybutanoyl-[acyl-carrier protein] <=> But-2-enoyl-[acyl-carrier protein] + H2O (R04428, EC 4.2.1.59). Catalysed by 3-hydroxyacyl-[acyl-carrier protein] dehydratase / trans-2-decenoyl-[acyl-carrier protein] isomerase: fabA (UMN798_1108); 3-hydroxyacyl-[acyl-carrier-protein] dehydratase: fabZ (UMN798_0248).
4) But-2-enoyl-[acyl-carrier protein] => Butyryl-[acp]. Butyryl-[acp] + NAD+ <=> But-2-enoyl-[acyl-carrier protein] + NADH + H+ (R04429, EC 1.3.1.9). Catalysed by enoyl-[acyl-carrier protein] reductase I: fabI (UMN798_1788). Alternatively: Butyryl-[acp] + NADP+ <=> But-2-enoyl-[acyl-carrier protein] + NADPH + H+ (R04430, EC 1.3.1.10). Catalysed by enoyl-[acyl-carrier protein] reductase I: fabI.
5) Butyryl-[acp] + Malonyl-[acyl-carrier protein] => 3-Oxohexanoyl-[acp]. Butyryl-[acp] + Malonyl-[acyl-carrier protein] <=> 3-Oxohexanoyl-[acp] + CO2 + Acyl-carrier protein (R04952, EC 2.3.1.179, 2.3.1.41). Catalysed by 3-oxoacyl-[acyl-carrier-protein] synthase I: fabB; 3-oxoacyl-[acyl-carrier-protein] synthase II: fabF.
6) 3-Oxohexanoyl-[acp] => (3R)-3-Hydroxyhexanoyl-[acyl-carrier protein]. (3R)-3-Hydroxyhexanoyl-[acyl-carrier protein] + NADP+ <=> 3-Oxohexanoyl-[acp] + NADPH + H+ (R04953, EC 1.1.1.100). Catalysed by 3-oxoacyl-[acyl-carrier protein] reductase: fabG.
7) (3R)-3-Hydroxyhexanoyl-[acyl-carrier protein] => trans-Hex-2-enoyl-[acp]. (3R)-3-Hydroxyhexanoyl-[acyl-carrier protein] <=> trans-Hex-2-enoyl-[acp] + H2O (R04954, EC 4.2.1.59). Catalysed by 3-hydroxyacyl-[acyl-carrier protein] dehydratase / trans-2-decenoyl-[acyl-carrier protein] isomerase: fabA; 3-hydroxyacyl-[acyl-carrier-protein] dehydratase: fabZ.
8) trans-Hex-2-enoyl-[acp] => Hexanoyl-[acp]. Hexanoyl-[acp] + NAD+ <=> trans-Hex-2-enoyl-[acp] + NADH + H+ (R04955, EC 1.3.1.9). Catalysed by enoyl-[acyl-carrier protein] reductase I: fabI. Alternatively: Hexanoyl-[acp] + NADP+ <=> trans-Hex-2-enoyl-[acp] + NADPH + H+ (R04956, EC 1.3.1.10). Catalysed by enoyl-[acyl-carrier protein] reductase I: fabI.
9) Hexanoyl-[acp] + Malonyl-[acyl-carrier protein] => 3-Oxooctanoyl-[acp]. Hexanoyl-[acp] + Malonyl-[acyl-carrier protein] <=> 3-Oxooctanoyl-[acp] + CO2 + Acyl-carrier protein (R04957, EC 2.3.1.179, 2.3.1.41). Catalysed by 3-oxoacyl-[acyl-carrier-protein] synthase I: fabB; 3-oxoacyl-[acyl-carrier-protein] synthase II: fabF.
10) 3-Oxooctanoyl-[acp] => (3R)-3-Hydroxyoctanoyl-[acyl-carrier protein]. (3R)-3-Hydroxyoctanoyl-[acyl-carrier protein] + NADP+ <=> 3-Oxooctanoyl-[acp] + NADPH + H+ (R04536, EC 1.1.1.100). Catalysed by 3-oxoacyl-[acyl-carrier protein] reductase: fabG.
11) (3R)-3-Hydroxyoctanoyl-[acyl-carrier protein] => trans-Oct-2-enoyl-[acp]. (3R)-3-Hydroxyoctanoyl-[acyl-carrier protein] <=> trans-Oct-2-enoyl-[acp] + H2O (R04537, EC 4.2.1.59). Catalysed by 3-hydroxyacyl-[acyl-carrier protein] dehydratase / trans-2-decenoyl-[acyl-carrier protein] isomerase: fabA; 3-hydroxyacyl-[acyl-carrier-protein] dehydratase: fabZ.
12) trans-Oct-2-enoyl-[acp] => Octanoyl-[acp]. Octanoyl-[acp] + NAD+ <=> trans-Oct-2-enoyl-[acp] + NADH + H+ (R04958, EC 1.3.1.9). Catalysed by enoyl-[acyl-carrier protein] reductase I: fabI. Alternatively: Octanoyl-[acp] + NADP+ <=> trans-Oct-2-enoyl-[acp] + NADPH + H+ (R04959, EC 1.3.1.10). Catalysed by enoyl-[acyl-carrier protein] reductase I: fabI.
13) Octanoyl-[acp] + Malonyl-[acyl-carrier protein] => 3-Oxodecanoyl-[acp]. Octanoyl-[acp] + Malonyl-[acyl-carrier protein] <=> 3-Oxodecanoyl-[acp] + CO2 + Acyl-carrier protein (R04960, EC 2.3.1.179, 2.3.1.41). Catalysed by 3-oxoacyl-[acyl-carrier-protein] synthase I: fabB; 3-oxoacyl-[acyl-carrier-protein] synthase II: fabF.
14) 3-Oxodecanoyl-[acp] => (3R)-3-Hydroxydecanoyl-[acyl-carrier protein]. (3R)-3-Hydroxydecanoyl-[acyl-carrier protein] + NADP+ <=> 3-Oxodecanoyl-[acp] + NADPH (R04534, EC 1.1.1.100). Catalysed by 3-oxoacyl-[acyl-carrier protein] reductase: fabG.
15) (3R)-3-Hydroxydecanoyl-[acyl-carrier protein] => trans-Dec-2-enoyl-[acp]. (3R)-3-Hydroxydecanoyl-[acyl-carrier protein] <=> trans-Dec-2-enoyl-[acp] + H2O (R04535, EC 4.2.1.59). Catalysed by 3-hydroxyacyl-[acyl-carrier protein] dehydratase / trans-2-decenoyl-[acyl-carrier protein] isomerase: fabA; 3-hydroxyacyl-[acyl-carrier-protein] dehydratase: fabZ.
16) trans-Dec-2-enoyl-[acp] => Decanoyl-[acp]. Decanoyl-[acp] + NAD+ <=> trans-Dec-2-enoyl-[acp] + NADH + H+ (R04961, EC 1.3.1.9). Catalysed by enoyl-[acyl-carrier protein] reductase I: fabI. Alternatively: Decanoyl-[acp] + NADP+ <=> trans-Dec-2-enoyl-[acp] + NADPH + H+ (R04962, EC 1.3.1.10). Catalysed by enoyl-[acyl-carrier protein] reductase I: fabI.
17) Decanoyl-[acp] + Malonyl-[acyl-carrier protein] => 3-Oxododecanoyl-[acp]. Decanoyl-[acp] + Malonyl-[acyl-carrier protein] <=> 3-Oxododecanoyl-[acp] + CO2 + Acyl-carrier protein (R04963, EC 2.3.1.179, 2.3.1.41). Catalysed by 3-oxoacyl-[acyl-carrier-protein] synthase I: fabB; 3-oxoacyl-[acyl-carrier-protein] synthase II: fabF.
18) 3-Oxododecanoyl-[acp] => (3R)-3-Hydroxydodecanoyl-[acyl-carrier protein]. (3R)-3-Hydroxydodecanoyl-[acyl-carrier protein] + NADP+ <=> 3-Oxododecanoyl-[acp] + NADPH + H+ (R04964, EC 1.1.1.100). Catalysed by 3-oxoacyl-[acyl-carrier protein] reductase: fabG.
19) (3R)-3-Hydroxydodecanoyl-[acyl-carrier protein] => trans-Dodec-2-enoyl-[acp]. (3R)-3-Hydroxydodecanoyl-[acyl-carrier protein] <=> trans-Dodec-2-enoyl-[acp] + H2O (R04965, EC 4.2.1.59). Catalysed by 3-hydroxyacyl-[acyl-carrier protein] dehydratase / trans-2-decenoyl-[acyl-carrier protein] isomerase: fabA; 3-hydroxyacyl-[acyl-carrier-protein] dehydratase: fabZ.
20) trans-Dodec-2-enoyl-[acp] => Dodecanoyl-[acyl-carrier protein]. Dodecanoyl-[acyl-carrier protein] + NAD+ <=> trans-Dodec-2-enoyl-[acp] + NADH + H+ (R04724, EC 1.3.1.9). Catalysed by enoyl-[acyl-carrier protein] reductase I: fabI. Alternatively: Dodecanoyl-[acyl-carrier protein] + NADP+ <=> trans-Dodec-2-enoyl-[acp] + NADPH + H+ (R04725, EC 1.3.1.10). Catalysed by enoyl-[acyl-carrier protein] reductase I: fabI.
21) Dodecanoyl-[acyl-carrier protein] + Malonyl-[acyl-carrier protein] => 3-Oxotetradecanoyl-[acp]. Dodecanoyl-[acyl-carrier protein] + Malonyl-[acyl-carrier protein] <=> 3-Oxotetradecanoyl-[acp] + CO2 + Acyl-carrier protein (R04726, EC 2.3.1.179, 2.3.1.41). Catalysed by 3-oxoacyl-[acyl-carrier-protein] synthase I: fabB; 3-oxoacyl-[acyl-carrier-protein] synthase II: fabF.
22) 3-Oxotetradecanoyl-[acp] => (3R)-3-Hydroxytetradecanoyl-[acyl-carrier protein]. (3R)-3-Hydroxytetradecanoyl-[acyl-carrier protein] + NADP+ <=> 3-Oxotetradecanoyl-[acp] + NADPH + H+ (R04566, EC 1.1.1.100). Catalysed by 3-oxoacyl-[acyl-carrier protein] reductase: fabG.
23) (3R)-3-Hydroxytetradecanoyl-[acyl-carrier protein] => trans-Tetradec-2-enoyl-[acp]. (3R)-3-Hydroxytetradecanoyl-[acyl-carrier protein] <=> trans-Tetradec-2-enoyl-[acp] + H2O (R04568, EC 4.2.1.59). Catalysed by 3-hydroxyacyl-[acyl-carrier protein] dehydratase / trans-2-decenoyl-[acyl-carrier protein] isomerase: fabA; 3-hydroxyacyl-[acyl-carrier-protein] dehydratase: fabZ.
24) trans-Tetradec-2-enoyl-[acp] => Tetradecanoyl-[acp]. Tetradecanoyl-[acp] + NAD+ <=> trans-Tetradec-2-enoyl-[acp] + NADH + H+ (R04966, EC 1.3.1.9). Catalysed by enoyl-[acyl-carrier protein] reductase I: fabI. Alternatively: Tetradecanoyl-[acp] + NADP+ <=> trans-Tetradec-2-enoyl-[acp] + NADPH + H+ (R04967, EC 1.3.1.10). Catalysed by enoyl-[acyl-carrier protein] reductase I: fabI.
25) Tetradecanoyl-[acp] + Malonyl-[acyl-carrier protein] => 3-Oxohexadecanoyl-[acp]. Tetradecanoyl-[acp] + Malonyl-[acyl-carrier protein] <=> 3-Oxohexadecanoyl-[acp] + CO2 + Acyl-carrier protein (R04968, EC 2.3.1.179, 2.3.1.41). Catalysed by 3-oxoacyl-[acyl-carrier-protein] synthase I: fabB; 3-oxoacyl-[acyl-carrier-protein] synthase II: fabF.
26) 3-Oxohexadecanoyl-[acp] => (3R)-3-Hydroxypalmitoyl-[acyl-carrier protein]. (3R)-3-Hydroxypalmitoyl-[acyl-carrier protein] + NADP+ <=> 3-Oxohexadecanoyl-[acp] + NADPH + H+ (R04543, EC 1.1.1.100). Catalysed by 3-oxoacyl-[acyl-carrier protein] reductase: fabG.
27) (3R)-3-Hydroxypalmitoyl-[acyl-carrier protein] => trans-Hexadec-2-enoyl-[acp]. (3R)-3-Hydroxypalmitoyl-[acyl-carrier protein] <=> trans-Hexadec-2-enoyl-[acp] + H2O (R04544, EC 4.2.1.59). Catalysed by 3-hydroxyacyl-[acyl-carrier protein] dehydratase / trans-2-decenoyl-[acyl-carrier protein] isomerase: fabA; 3-hydroxyacyl-[acyl-carrier-protein] dehydratase: fabZ.
28) trans-Hexadec-2-enoyl-[acp] => Hexadecanoyl-[acp]. Hexadecanoyl-[acp] + NAD+ <=> trans-Hexadec-2-enoyl-[acp] + NADH + H+ (R04969, EC 1.3.1.9). Catalysed by enoyl-[acyl-carrier protein] reductase I: fabI. Alternatively: Hexadecanoyl-[acp] + NADP+ <=> trans-Hexadec-2-enoyl-[acp] + NADPH + H+ (R04970, EC 1.3.1.10). Catalysed by enoyl-[acyl-carrier protein] reductase I: fabI.

beta-Oxidation (module M00087, complete in this genome)
1) Palmitoyl-CoA => trans-Hexadec-2-enoyl-CoA. Palmitoyl-CoA + FAD <=> trans-Hexadec-2-enoyl-CoA + FADH2 (R01279, EC 1.3.8.7, 1.3.99.-). Catalysed by acyl-CoA dehydrogenase: UMN798_0932; acyl-CoA dehydrogenase: UMN798_0339.
2) trans-Hexadec-2-enoyl-CoA <=> (S)-3-Hydroxyhexadecanoyl-CoA. (S)-3-Hydroxyhexadecanoyl-CoA <=> trans-Hexadec-2-enoyl-CoA + H2O (R04738, EC 4.2.1.17). Catalysed by 3-hydroxyacyl-CoA dehydrogenase / enoyl-CoA hydratase / 3-hydroxybutyryl-CoA epimerase: UMN798_2576; 3-hydroxyacyl-CoA dehydrogenase / enoyl-CoA hydratase / 3-hydroxybutyryl-CoA epimerase / enoyl-CoA isomerase: fadB (UMN798_4321).
3) (S)-3-Hydroxyhexadecanoyl-CoA <=> 3-Oxopalmitoyl-CoA. (S)-3-Hydroxyhexadecanoyl-CoA + NAD+ <=> 3-Oxopalmitoyl-CoA + NADH + H+ (R04737, EC 1.1.1.35). Catalysed by 3-hydroxyacyl-CoA dehydrogenase / enoyl-CoA hydratase / 3-hydroxybutyryl-CoA epimerase: UMN798_2576; 3-hydroxyacyl-CoA dehydrogenase / enoyl-CoA hydratase / 3-hydroxybutyryl-CoA epimerase / enoyl-CoA isomerase: fadB.
4) 3-Oxopalmitoyl-CoA <=> Tetradecanoyl-CoA + Acetyl-CoA. Tetradecanoyl-CoA + Acetyl-CoA <=> CoA + 3-Oxopalmitoyl-CoA (R03991, EC 2.3.1.16). Catalysed by acetyl-CoA acyltransferase: UMN798_2577, fadA (UMN798_4320).
5) Tetradecanoyl-CoA => trans-Tetradec-2-enoyl-CoA. Tetradecanoyl-CoA + FAD <=> trans-Tetradec-2-enoyl-CoA + FADH2 (R03990, EC 1.3.8.7, 1.3.99.-). Catalysed by acyl-CoA dehydrogenase: UMN798_0932; acyl-CoA dehydrogenase: UMN798_0339.
6) trans-Tetradec-2-enoyl-CoA <=> (S)-3-Hydroxytetradecanoyl-CoA. (S)-3-Hydroxytetradecanoyl-CoA <=> trans-Tetradec-2-enoyl-CoA + H2O (R04740, EC 4.2.1.17). Catalysed by 3-hydroxyacyl-CoA dehydrogenase / enoyl-CoA hydratase / 3-hydroxybutyryl-CoA epimerase: UMN798_2576; 3-hydroxyacyl-CoA dehydrogenase / enoyl-CoA hydratase / 3-hydroxybutyryl-CoA epimerase / enoyl-CoA isomerase: fadB.
7) (S)-3-Hydroxytetradecanoyl-CoA <=> 3-Oxotetradecanoyl-CoA. (S)-3-Hydroxytetradecanoyl-CoA + NAD+ <=> 3-Oxotetradecanoyl-CoA + NADH (R04739, EC 1.1.1.35). Catalysed by 3-hydroxyacyl-CoA dehydrogenase / enoyl-CoA hydratase / 3-hydroxybutyryl-CoA epimerase: UMN798_2576; 3-hydroxyacyl-CoA dehydrogenase / enoyl-CoA hydratase / 3-hydroxybutyryl-CoA epimerase / enoyl-CoA isomerase: fadB.
8) 3-Oxotetradecanoyl-CoA <=> Lauroyl-CoA + Acetyl-CoA. Lauroyl-CoA + Acetyl-CoA <=> CoA + 3-Oxotetradecanoyl-CoA (R03858, EC 2.3.1.16). Catalysed by acetyl-CoA acyltransferase: UMN798_2577, fadA.
9) Lauroyl-CoA => 2-trans-Dodecenoyl-CoA. Lauroyl-CoA + FAD <=> 2-trans-Dodecenoyl-CoA + FADH2 (R03857, EC 1.3.8.7, 1.3.99.-). Catalysed by acyl-CoA dehydrogenase: UMN798_0932; acyl-CoA dehydrogenase: UMN798_0339.
10) 2-trans-Dodecenoyl-CoA <=> (S)-3-Hydroxydodecanoyl-CoA. (S)-3-Hydroxydodecanoyl-CoA <=> 2-trans-Dodecenoyl-CoA + H2O (R04170, EC 4.2.1.17). Catalysed by 3-hydroxyacyl-CoA dehydrogenase / enoyl-CoA hydratase / 3-hydroxybutyryl-CoA epimerase: UMN798_2576; 3-hydroxyacyl-CoA dehydrogenase / enoyl-CoA hydratase / 3-hydroxybutyryl-CoA epimerase / enoyl-CoA isomerase: fadB.
11) (S)-3-Hydroxydodecanoyl-CoA <=> 3-Oxododecanoyl-CoA. (S)-3-Hydroxydodecanoyl-CoA + NAD+ <=> 3-Oxododecanoyl-CoA + NADH + H+ (R04741, EC 1.1.1.35). Catalysed by 3-hydroxyacyl-CoA dehydrogenase / enoyl-CoA hydratase / 3-hydroxybutyryl-CoA epimerase: UMN798_2576; 3-hydroxyacyl-CoA dehydrogenase / enoyl-CoA hydratase / 3-hydroxybutyryl-CoA epimerase / enoyl-CoA isomerase: fadB.
12) 3-Oxododecanoyl-CoA <=> Decanoyl-CoA + Acetyl-CoA. Decanoyl-CoA + Acetyl-CoA <=> CoA + 3-Oxododecanoyl-CoA (R04742, EC 2.3.1.16). Catalysed by acetyl-CoA acyltransferase: UMN798_2577, fadA.
13) Decanoyl-CoA => trans-Dec-2-enoyl-CoA. Decanoyl-CoA + FAD <=> trans-Dec-2-enoyl-CoA + FADH2 (R04754, EC 1.3.8.7, 1.3.99.-). Catalysed by acyl-CoA dehydrogenase: UMN798_0932; acyl-CoA dehydrogenase: UMN798_0339.
14) trans-Dec-2-enoyl-CoA <=> (S)-Hydroxydecanoyl-CoA. (S)-Hydroxydecanoyl-CoA <=> trans-Dec-2-enoyl-CoA + H2O (R04744, EC 4.2.1.17). Catalysed by 3-hydroxyacyl-CoA dehydrogenase / enoyl-CoA hydratase / 3-hydroxybutyryl-CoA epimerase: UMN798_2576; 3-hydroxyacyl-CoA dehydrogenase / enoyl-CoA hydratase / 3-hydroxybutyryl-CoA epimerase / enoyl-CoA isomerase: fadB.
15) (S)-Hydroxydecanoyl-CoA <=> 3-Oxodecanoyl-CoA. Reaction R04743. No gene is listed for this step.
16) 3-Oxodecanoyl-CoA <=> Octanoyl-CoA + Acetyl-CoA. Octanoyl-CoA + Acetyl-CoA <=> CoA + 3-Oxodecanoyl-CoA (R03778, EC 2.3.1.16). Catalysed by acetyl-CoA acyltransferase: UMN798_2577, fadA.
17) Octanoyl-CoA => trans-Oct-2-enoyl-CoA. Octanoyl-CoA + FAD <=> trans-Oct-2-enoyl-CoA + FADH2 (R03777, EC 1.3.8.7, 1.3.99.-). Catalysed by acyl-CoA dehydrogenase: UMN798_0932; acyl-CoA dehydrogenase: UMN798_0339.
18) trans-Oct-2-enoyl-CoA <=> (S)-3-Hydroxyoctanoyl-CoA. (S)-3-Hydroxyoctanoyl-CoA <=> trans-Oct-2-enoyl-CoA + H2O (R04746, EC 4.2.1.17). Catalysed by 3-hydroxyacyl-CoA dehydrogenase / enoyl-CoA hydratase / 3-hydroxybutyryl-CoA epimerase: UMN798_2576; 3-hydroxyacyl-CoA dehydrogenase / enoyl-CoA hydratase / 3-hydroxybutyryl-CoA epimerase / enoyl-CoA isomerase: fadB.
19) (S)-3-Hydroxyoctanoyl-CoA <=> 3-Oxooctanoyl-CoA. (S)-3-Hydroxyoctanoyl-CoA + NAD+ <=> 3-Oxooctanoyl-CoA + NADH + H+ (R04745, EC 1.1.1.35). Catalysed by 3-hydroxyacyl-CoA dehydrogenase / enoyl-CoA hydratase / 3-hydroxybutyryl-CoA epimerase: UMN798_2576; 3-hydroxyacyl-CoA dehydrogenase / enoyl-CoA hydratase / 3-hydroxybutyryl-CoA epimerase / enoyl-CoA isomerase: fadB.
20) 3-Oxooctanoyl-CoA <=> Hexanoyl-CoA + Acetyl-CoA. Hexanoyl-CoA + Acetyl-CoA <=> CoA + 3-Oxooctanoyl-CoA (R04747, EC 2.3.1.16). Catalysed by acetyl-CoA acyltransferase: UMN798_2577, fadA.
21) Hexanoyl-CoA => trans-Hex-2-enoyl-CoA. Hexanoyl-CoA + FAD <=> trans-Hex-2-enoyl-CoA + FADH2 (R04751, EC 1.3.8.7, 1.3.99.-). Catalysed by acyl-CoA dehydrogenase: UMN798_0932; acyl-CoA dehydrogenase: UMN798_0339.
22) trans-Hex-2-enoyl-CoA <=> (S)-Hydroxyhexanoyl-CoA. (S)-Hydroxyhexanoyl-CoA <=> trans-Hex-2-enoyl-CoA + H2O (R04749, EC 4.2.1.17). Catalysed by 3-hydroxyacyl-CoA dehydrogenase / enoyl-CoA hydratase / 3-hydroxybutyryl-CoA epimerase: UMN798_2576; 3-hydroxyacyl-CoA dehydrogenase / enoyl-CoA hydratase / 3-hydroxybutyryl-CoA epimerase / enoyl-CoA isomerase: fadB.
23) (S)-Hydroxyhexanoyl-CoA <=> 3-Oxohexanoyl-CoA. (S)-Hydroxyhexanoyl-CoA + NAD+ <=> 3-Oxohexanoyl-CoA + NADH + H+ (R04748, EC 1.1.1.35). Catalysed by 3-hydroxyacyl-CoA dehydrogenase / enoyl-CoA hydratase / 3-hydroxybutyryl-CoA epimerase: UMN798_2576; 3-hydroxyacyl-CoA dehydrogenase / enoyl-CoA hydratase / 3-hydroxybutyryl-CoA epimerase / enoyl-CoA isomerase: fadB.
24) 3-Oxohexanoyl-CoA <=> Butanoyl-CoA + Acetyl-CoA. Acetyl-CoA + Butanoyl-CoA <=> CoA + 3-Oxohexanoyl-CoA (R01177, EC 2.3.1.16, 2.3.1.9). Catalysed by acetyl-CoA C-acetyltransferase: UMN798_3282; acetyl-CoA acyltransferase: UMN798_2577, fadA.
25) Butanoyl-CoA <=> Crotonoyl-CoA. Butanoyl-CoA + FAD <=> FADH2 + Crotonoyl-CoA (R01175, EC 1.3.8.7, 1.3.99.-). Catalysed by acyl-CoA dehydrogenase: UMN798_0932; acyl-CoA dehydrogenase: UMN798_0339.
26) Crotonoyl-CoA <=> (S)-3-Hydroxybutanoyl-CoA. (S)-3-Hydroxybutanoyl-CoA <=> Crotonoyl-CoA + H2O (R03026, EC 4.2.1.17). Catalysed by 3-hydroxyacyl-CoA dehydrogenase / enoyl-CoA hydratase / 3-hydroxybutyryl-CoA epimerase: UMN798_2576; 3-hydroxyacyl-CoA dehydrogenase / enoyl-CoA hydratase / 3-hydroxybutyryl-CoA epimerase / enoyl-CoA isomerase: fadB.
27) (S)-3-Hydroxybutanoyl-CoA <=> Acetoacetyl-CoA. (S)-3-Hydroxybutanoyl-CoA + NAD+ <=> Acetoacetyl-CoA + NADH + H+ (R01975, EC 1.1.1.35). Catalysed by 3-hydroxyacyl-CoA dehydrogenase / enoyl-CoA hydratase / 3-hydroxybutyryl-CoA epimerase: UMN798_2576; 3-hydroxyacyl-CoA dehydrogenase / enoyl-CoA hydratase / 3-hydroxybutyryl-CoA epimerase / enoyl-CoA isomerase: fadB.
28) Acetoacetyl-CoA <=> Acetyl-CoA. 2 Acetyl-CoA <=> CoA + Acetoacetyl-CoA (R00238, EC 2.3.1.16, 2.3.1.9). Catalysed by acetyl-CoA C-acetyltransferase: UMN798_3282; acetyl-CoA acyltransferase: UMN798_2577, fadA.

Fatty acid biosynthesis, initiation (module M00082, complete in this genome)
1) Acetyl-CoA => Malonyl-CoA. ATP + Acetyl-CoA + HCO3- <=> ADP + Orthophosphate + Malonyl-CoA (R00742, EC 6.4.1.2). Catalysed by acetyl-CoA carboxylase, biotin carboxylase subunit: accC (UMN798_3676); acetyl-CoA carboxylase carboxyl transferase subunit alpha: accA (UMN798_0253); acetyl-CoA carboxylase carboxyl transferase subunit beta: accD (UMN798_2554); acetyl-CoA carboxylase biotin carboxyl carrier protein: accB (UMN798_3675).
2) Malonyl-CoA => Malonyl-[acyl-carrier protein]. Malonyl-CoA + Acyl-carrier protein <=> CoA + Malonyl-[acyl-carrier protein] (R01626, EC 2.3.1.39). Catalysed by [acyl-carrier-protein] S-malonyltransferase: fabD (UMN798_1241).
3) From the substrate of step 1: Acetyl-CoA => Acetyl-[acyl-carrier protein]. Reaction R01624. No gene is listed for this step.
4) Acetyl-[acyl-carrier protein] + Malonyl-[acyl-carrier protein] => Acetoacetyl-[acp]. Reaction R04355 (fabB, fabF), as in step 1 of module M00083.
- Alternative to steps 3-4: Acetyl-CoA + Malonyl-[acyl-carrier protein] => Acetoacetyl-[acp]. Acetyl-CoA + Malonyl-[acyl-carrier protein] <=> Acetoacetyl-[acp] + CoA + CO2 (R10707, EC 2.3.1.180). Catalysed by 3-oxoacyl-[acyl-carrier-protein] synthase III: fabH (UMN798_1240).

Further reactions
- Hexadecanoic acid => Palmitoyl-CoA. ATP + Hexadecanoic acid + CoA <=> AMP + Palmitoyl-CoA + Diphosphate (R01280, EC 6.2.1.3). Catalysed by long-chain-fatty-acid---CoA ligase: fadD (UMN798_1914).
- Hexadecanoyl-[acp] => 3-Oxostearoyl-[acp]. Hexadecanoyl-[acp] + Malonyl-[acyl-carrier protein] <=> 3-Oxostearoyl-[acp] + Acyl-carrier protein + CO2 (R07762, EC 2.3.1.179, 2.3.1.41). Catalysed by 3-oxoacyl-[acyl-carrier-protein] synthase I: fabB; 3-oxoacyl-[acyl-carrier-protein] synthase II: fabF.
- 3-Oxostearoyl-[acp] => (3R)-3-Hydroxyoctadecanoyl-[acyl-carrier protein]. 3-Oxostearoyl-[acp] + NADPH + H+ <=> (3R)-3-Hydroxyoctadecanoyl-[acyl-carrier protein] + NADP+ (R07763, EC 1.1.1.100). Catalysed by 3-oxoacyl-[acyl-carrier protein] reductase: fabG.
- (3R)-3-Hydroxyoctadecanoyl-[acyl-carrier protein] => (2E)-Octadecenoyl-[acp]. (3R)-3-Hydroxyoctadecanoyl-[acyl-carrier protein] <=> (2E)-Octadecenoyl-[acp] + H2O (R07764, EC 2.3.1.-, 4.2.1.-). Catalysed by 3-hydroxyacyl-[acyl-carrier-protein] dehydratase: fabZ.
- (2E)-Octadecenoyl-[acp] => Octadecanoyl-[acyl-carrier protein]. (2E)-Octadecenoyl-[acp] + NADH + H+ <=> Octadecanoyl-[acyl-carrier protein] + NAD+ (R07765, EC 1.3.1.9). Catalysed by enoyl-[acyl-carrier protein] reductase I: fabI.

Modules complete in this genome
- beta-Oxidation, acyl-CoA synthesis (M00086)
- Fatty acid biosynthesis, initiation (M00082)
- Fatty acid biosynthesis, elongation (M00083)
- beta-Oxidation (M00087)
